AGORA2 Staphylococcus aureus PPUKM 261 2009: NAD metabolism
Organism: Staphylococcus aureus PPUKM 261 2009
10 reactions and 8 genes.

1. NAD Kinase (NADK), EC 2.7.1.23
   ATP + NAD+ → ADP + H+ + NADP+  (cytosol)
   Genes: C766_RS0104935

2. NAD kinase (dTTP) (NADK2), EC 2.7.1.23
   dTTP + NAD+ → dTDP + H+ + NADP+  (cytosol)
   Genes: C766_RS0104935

3. Purine-Nucleoside Phosphorylase (PNP), EC 2.4.2.-, 2.4.2.1
   phosphate + N-Ribosylnicotinamide ⇌ H+ + Nicotinamide + alpha-D-Ribose 1-phosphate  (cytosol)
   Genes: C766_RS0111405 or C766_RS0100675

4. nicotinamidase (NNAM), EC 3.5.1.19
   H2O + Nicotinamide → Nicotinate + Ammonium  (cytosol)
   Genes: C766_RS0109645

5. NAPRTase (NAPRT), EC 2.4.2.11
   H+ + Nicotinate + 5-Phospho-alpha-D-ribose 1-diphosphate → Nicotinate D-ribonucleotide + Diphosphate  (cytosol)
   Genes: C766_RS0109620

6. Nicotinate-Nucleotide Adenylyltransferase (NNATr), EC 2.7.7.1, 2.7.7.18
   ATP + H+ + Nicotinate D-ribonucleotide → Deamino-NAD+ + Diphosphate  (cytosol)
   Genes: 1235275.3.1648_4.peg

7. NAD synthase (nh3) (NADS1), EC 6.3.1.5, 6.3.5.1
   ATP + Deamino-NAD+ + Ammonium → AMP + H+ + NAD+ + Diphosphate  (cytosol)
   Genes: 1235275.3.1968.peg

8. Nicotinate-nucleotide dimethylbenzimidazole phosphoribosyltransferase (NNDMBRT), EC 2.4.2.21
   5,6-Dimethylbenzimidazole + Nicotinate D-ribonucleotide → N1-(5-Phospho-alpha-D-ribosyl)-5,6-dimethylbenzimidazole + H+ + Nicotinate  (cytosol)

9. nucleotide phosphatase (NP1_r), EC 2.4.2.1
   H+ + Nicotinate + alpha-D-Ribose 1-phosphate ⇌ Nicotinate D-ribonucleoside + phosphate  (cytosol)
   Genes: C766_RS0111405 or C766_RS0100675

10. Nicotinate D-Ribonucleotide Phosphohydrolase (NT5C), EC 3.1.3.-, 3.1.3.5
   H2O + Nicotinate D-ribonucleotide → Nicotinate D-ribonucleoside + phosphate  (cytosol)
   Genes: C766_RS0100155